Reactions with no subsystem in an organism or community that the file does not name
Subsystem of 895_or_mb1_mdr_rdr_dp_mb2_lib_bz_fix (JorgeAEP/JorgeEspejel_MasterThesis), a genome-scale metabolic model of an organism or community that the file does not name. It holds 17 reactions and 13 genes.

1. Phosphoadenylyl selenate reductase  thioredoxin (ADSELR)
   3'-Phosphoadenylylselenate + Reduced thioredoxin => 2 H+ + Adenosine 3',5'-bisphosphate + Selenite + Oxidized thioredoxin  (cytosol)
   Genes: OKGECE_01247 or OKGECE_03671

2. Alcohol dehydrogenase  forward rxn  ethanol   acetaldehyde (ALCDpp)
   Ethanol + Pyrroloquinoline-quinone => Acetaldehyde + Reduced pyrroloquinoline-quinone  (periplasm)
   Genes: OKGECE_02648

3. Anthranilate synthase (NH3) (ANSN)
   Chorismate + Ammonia => Anthranilate + H2O + Pyruvate  (cytosol)
   Genes: OKGECE_01454

4. Pyruvate acetaldehydetransferase (decarboxylating) (ACLSa_1)
   2 H+ + Pyruvate + Thiamine diphosphate => 2-(alpha-Hydroxyethyl)thiamine diphosphate + CO2  (cytosol)
   Genes: OKGECE_01652

5. 2-aceto-2-hydroxybutanoate synthase (ACHBS2)
   2-(alpha-Hydroxyethyl)thiamine diphosphate + 2-Oxobutanoate => (S)-2-Aceto-2-hydroxybutanoate + H+ + Thiamine diphosphate  (cytosol)
   Genes: OKGECE_01652

6. PDC
   2-(alpha-Hydroxyethyl)thiamine diphosphate <=> Acetaldehyde + Thiamine diphosphate  (cytosol)

7. Biomass reaction (Growth)
   0.000223 10-Formyltetrahydrofolate [cytosol] + 0.513689 L-Alanine [cytosol] + 0.000223 S-Adenosyl-L-methionine [cytosol] + 0.295792 L-Arginine [cytosol] + 0.241055 L-Asparagine [cytosol] + 0.241055 L-Aspartate [cytosol] + 54.1248 ATP [cytosol] + 0.005205 Calcium [cytosol] + 0.005205 Chloride [cytosol] + 0.000576 CoA [cytosol] + 0.0001 Co2+ [cytosol] + 0.133508 CTP [cytosol] + 0.000709 Copper [cytosol] + 0.09158 L-Cysteine [cytosol] + 0.026166 DATP [cytosol] + 0.027017 DCTP [cytosol] + 0.027017 DGTP [cytosol] + 0.026166 DTTP [cytosol] + 0.000223 FAD [cytosol] + 0.006715 Fe2+ [cytosol] + 0.007808 Iron (Fe3+) [cytosol] + 0.26316 L-Glutamine [cytosol] + 0.26316 L-Glutamate [cytosol] + 0.612638 Glycine [cytosol] + 0.215096 GTP [cytosol] + 48.6015 H2O [cytosol] + 0.094738 L-Histidine [cytosol] + 0.290529 L-Isoleucine [cytosol] + 0.195193 Potassium [cytosol] + 0.019456 KDO(2)-lipid IV(A) [periplasm] + 0.450531 L-Leucine [cytosol] + 0.343161 L-Lysine [cytosol] + 0.153686 L-Methionine [cytosol] + 0.008675 Magnesium [cytosol] + 0.000223 5,10-Methylenetetrahydrofolate [cytosol] + 0.000691 Manganese [cytosol] + 0.013894 Two disacharide linked murein units, pentapeptide crosslinked tetrapeptide (A2pm->D-ala) (middle of chain) [periplasm] + 0.001831 NAD+ [cytosol] + 0.000447 NADP+ [cytosol] + 0.017868 Phosphatidylethanolamine (dihexadecanoyl, n-C16:0) [cytosol] + 0.045946 Phosphatidylethanolamine (dihexadecanoyl, n-C16:0) [periplasm] + 0.054154 Phosphatidylethanolamine (dihexadec-9enoyl, n-C16:1) [cytosol] + 0.02106 Phosphatidylethanolamine (dihexadec-9enoyl, n-C16:1) [periplasm] + 0.185265 L-Phenylalanine [cytosol] + 0.000223 Protoheme [cytosol] + 0.221055 L-Proline [cytosol] + 0.000223 Pyridoxal 5'-phosphate [cytosol] + 0.000223 Riboflavin [cytosol] + 0.215792 L-Serine [cytosol] + 0.000223 Siroheme [cytosol] + 0.004338 Sulfate [cytosol] + 0.000223 5,6,7,8-Tetrahydrofolate [cytosol] + 0.000223 Thiamine diphosphate [cytosol] + 0.253687 L-Threonine [cytosol] + 0.056843 L-Tryptophan [cytosol] + 0.137896 L-Tyrosine [cytosol] + 0.144104 UTP [cytosol] + 0.423162 L-Valine [cytosol] + 0.000341 Zinc [cytosol] + 0.0001 Ubiquinol-8 [cytosol] => 53.95 ADP [cytosol] + 53.95 H+ [cytosol] + 53.9457 Phosphate [cytosol] + 0.773903 Diphosphate [cytosol]

8. Acetolactate synthase (ACLSb_1)
   2-(alpha-Hydroxyethyl)thiamine diphosphate + Pyruvate => (S)-2-Acetolactate + H+ + Thiamine diphosphate  (cytosol)
   Genes: OKGECE_01652

9. CTP synthase (NH3) (CTPS1_2)
   ATP + Ammonia + UTP => ADP + CTP + H+ + Phosphate  (cytosol)
   Genes: OKGECE_01304

10. Dihydromonapterin reductase (DHMPTRx)
   Dihydromonapterin + H+ + NADH => NAD+ + Tetrahydromonapterin  (cytosol)

11. FGFT
   N2-Formyl-N1-(5-phospho-D-ribosyl)glycinamide + 2 H+ + 5,6,7,8-Tetrahydrofolate => N1-(5-Phospho-D-ribosyl)glycinamide + H2O + 5,10-Methenyltetrahydrofolate  (cytosol)
   Genes: OKGECE_01424

12. Glutamine synthetase (GLNS_1)
   ATP + L-Glutamate + Ammonia => ADP + L-Glutamine + Phosphate  (cytosol)
   Genes: OKGECE_01883

13. Glutaredoxin reductase (GRXR), EC 1.8.4.2
   Glutaredoxin (oxidized) + 2 Reduced glutathione => Glutaredoxin (reduced) + Oxidized glutathione  (cytosol)
   Genes: OKGECE_01305 or OKGECE_01665 or OKGECE_03267

14. Carboxylic acid dissociation (H2CO3D2)
   H+ + Bicarbonate <=> Carbonic acid  (cytosol)
   Genes: none (spontaneous)

15. Metb1 (rev) (METB2)
   O Acetyl L homoserine + L-Cysteine <=> Acetate + L-Cystathionine + H+  (cytosol)

16. NADH peroxidase (NADHPO), EC 1.11.1.1
   Hydrogen peroxide + H+ + NADH => 2 H2O + NAD+  (cytosol)
   Genes: OKGECE_00383 and OKGECE_00384

17. L-phenylalanine oxidoreductase (decarboxylating) (PHEOR)
   O2 + L-Phenylalanine => CO2 + H2O + 2 Phenylacetamide  (cytosol)